Arginine and proline metabolism in Escherichia coli (genome 562.46749)
Subsystem of BiGGr 562_46749, a genome-scale metabolic model of Escherichia coli (genome 562.46749). It holds 38 reactions and 39 genes.
The model file names no subsystems; reactions are grouped by the subsystem or pathway that their identifiers have in BiGG, VMH, KEGG or MetaCyc, so a group may be only a fragment of its pathway.

- N(2)-acetyl-L-ornithine + H2O → acetate + L-ornithinium(1+) in the cytosol. acetylornithine deacetylase (EC 3.5.1.14, 3.5.1.16), encoded by KBHEEJON_05115. Rhea 15941.
- carbamoyl phosphate(2-) + L-ornithinium(1+) ⇌ L-citrulline + hydron + phosphate in the cytosol. ornithine carbamoyltransferase, encoded by KBHEEJON_04808 or KBHEEJON_04808. Rhea 19513.
- L-aspartate(1-) + ATP(4-) + L-citrulline → adenosine 5'-monophosphate(2-) + (N(omega)-L-arginino)succinate(1-) + hydron + diphosphate(3-) in the cytosol. argininosuccinate synthase (EC 6.3.4.5), encoded by KBHEEJON_00641. Rhea 10932.
- (N(omega)-L-arginino)succinate(1-) ⇌ L-argininium(1+) + fumarate(2-) in the cytosol. argininosuccinate lyase (EC 4.3.2.1), encoded by KBHEEJON_05112. Rhea 24020.
- L-argininium(1+) + hydron → agmatinium(2+) + CO2 in the cytosol. arginine decarboxylase (EC 4.1.1.19), encoded by KBHEEJON_04942. Rhea 17641.
- agmatinium(2+) + H2O → 1,4-butanediammonium + carbamimidic acid in the cytosol. agmatinase (EC 3.5.3.11), encoded by KBHEEJON_00871. Rhea 13929.
- 2-oxoglutarate(2-) + 1,4-butanediammonium → 4-ammoniobutanal + L-glutamate(1-) in the cytosol. Putrescine Transaminase (EC 2.6.1.29, 2.6.1.82), encoded by KBHEEJON_00741. Rhea 23816.
- 4-ammoniobutanal + H2O + NAD(1-) → gamma-aminobutyric acid + 2 hydron + NADH(2-) in the cytosol. Aminobutyraldehyde dehydrogenase (EC 1.2.1.-, 1.2.1.19, 1.2.1.3), encoded by KBHEEJON_02828. Rhea 19105.
- gamma-aminobutyric acid + 2-oxoglutarate(2-) → L-glutamate(1-) + 4-oxobutanoate in the cytosol. 4-aminobutyrate transaminase (EC 2.6.1.19), encoded by KBHEEJON_01175 or KBHEEJON_02550. Rhea 23352.
- N(2)-acetyl-L-ornithine + 2-oxoglutarate(2-) ⇌ 2-acetamido-5-oxopentanoate + L-glutamate(1-) in the cytosol. acetylornithine transaminase (EC 2.6.1.11), encoded by KBHEEJON_02255 or KBHEEJON_00473 or KBHEEJON_01175 or KBHEEJON_02550. Rhea 18049.
- 2-acetamido-5-oxopentanoate + NADP(3-) + phosphate ⇌ N-acetyl-L-gamma-glutamyl phosphate(3-) + hydron + NADPH(4-) in the cytosol. N-acetyl-g-glutamyl-phosphate reductase (EC 1.2.1.38), encoded by KBHEEJON_05114. Rhea 21588.
- L-gamma-glutamyl phosphate(2-) + hydron + NADPH(4-) → L-glutamic 5-semialdehyde zwitterion + NADP(3-) + phosphate in the cytosol. glutamate-5-semialdehyde dehydrogenase (EC 1.2.1.41), encoded by KBHEEJON_04406. Rhea 19541.
- L-glutamic 5-semialdehyde zwitterion → (S)-1-pyrroline-5-carboxylate + H2O + hydron in the cytosol. L-glutamate 5-semialdehyde dehydratase (spontaneous), spontaneous (no gene). Rhea 28234.
- (S)-S-adenosyl-L-methionine + hydron → S-adenosylmethioninaminium + CO2 in the cytosol. adenosylmethionine decarboxylase (EC 4.1.1.50), encoded by KBHEEJON_04557.
- S-adenosylmethioninaminium + 1,4-butanediammonium → 5'-S-methyl-5'-thioadenosine + hydron + spermidine(3+) in the cytosol. spermidine synthase (EC 2.5.1.16), encoded by KBHEEJON_04556. Rhea 12721.
- 5'-S-methyl-5'-thioadenosine + H2O → S-methyl-5-thio-D-ribofuranose + adenine in the cytosol. methylthioadenosine nucleosidase (EC 3.2.2.16, 3.2.2.9), encoded by KBHEEJON_04518. Rhea 13617.
- (S)-1-pyrroline-5-carboxylate + 2 hydron + NADPH(4-) → NADP(3-) + L-proline in the cytosol. pyrroline-5-carboxylate reductase (EC 1.5.1.2), encoded by KBHEEJON_04243. Rhea 14109.
- H2O + NADP(3-) + 4-oxobutanoate → 2 hydron + NADPH(4-) + succinate(2-) in the cytosol. succinate-semialdehyde dehydrogenase (NADP) (EC 1.2.1.16, 1.2.1.79), encoded by KBHEEJON_02743 or KBHEEJON_01176. Rhea 13213.
- 2 H2O + 2 hydron + N(2)-(3-carboxylatopropionyl)-L-arginine(1-) → CO2 + 2 ammonium + N(2)-succinyl-L-ornithinate(1-) in the cytosol. Succinylarginine dihydrolase (EC 3.5.3.23), encoded by KBHEEJON_02258. Rhea 19533.
- 2-oxoglutarate(2-) + N(2)-succinyl-L-ornithinate(1-) → L-glutamate(1-) + N-succinyl-L-glutamic 5-semialdehyde(2-) in the cytosol. Succinylornithine transaminase (EC 2.6.1.81), encoded by KBHEEJON_02255. Rhea 16953.
- ATP(4-) + L-glutamate(1-) → ADP(3-) + L-gamma-glutamyl phosphate(2-) in the cytosol. glutamate 5-kinase (EC 2.7.2.11), encoded by KBHEEJON_04407. Rhea 14877.
- acetyl-CoA(4-) + L-glutamate(1-) → N-acetyl-L-glutamate(2-) + coenzyme A(4-) + hydron in the cytosol. N-acetylglutamate synthase (EC 2.3.1.1), encoded by KBHEEJON_01012. Rhea 24292.
- N-acetyl-L-glutamate(2-) + ATP(4-) → N-acetyl-L-gamma-glutamyl phosphate(3-) + ADP(3-) in the cytosol. acetylglutamate kinase (EC 2.7.2.8), encoded by KBHEEJON_05113. Rhea 14629.
- hydron + L-ornithinium(1+) → CO2 + 1,4-butanediammonium in the cytosol. Ornithine Decarboxylase (EC 4.1.1.17), encoded by KBHEEJON_00844 or KBHEEJON_03951. Rhea 22964.
- H2O + NAD(1-) + N-succinyl-L-glutamic 5-semialdehyde(2-) → 2 hydron + NADH(2-) + N-(3-carboxylatopropanoyl)-L-glutamate(3-) in the cytosol. Succinylglutamic semialdehyde dehydrogenase (EC 1.2.1.71), encoded by KBHEEJON_02257. Rhea 10812.
- H2O + N-(3-carboxylatopropanoyl)-L-glutamate(3-) → L-glutamate(1-) + succinate(2-) in the cytosol. Succinylglutamate desuccinylase (EC 3.5.1.96), encoded by KBHEEJON_02259. Rhea 15169.
- L-proline + ubiquinone-8 → (S)-1-pyrroline-5-carboxylate + hydron + ubiquinol-8 in the cytosol. Proline dehydrogenase (q8), encoded by KBHEEJON_03412.
- (S)-1-pyrroline-5-carboxylate + 2 H2O + NAD(1-) → L-glutamate(1-) + hydron + NADH(2-) in the cytosol. 1-pyrroline-5-carboxylate dehydrogenase (EC 1.2.1.88, 1.5.1.12), encoded by KBHEEJON_03412. Rhea 16417.
- ATP(4-) + glutathionate(1-) + spermidine(3+) → ADP(3-) + glutathionylspermidinium(2+) + hydron + phosphate in the cytosol. Glutathionylspermidine synthetase (EC 6.3.1.8, 6.3.1.9), encoded by KBHEEJON_00820. Rhea 21272.
- glutathionylspermidinium(2+) + H2O → glutathionate(1-) + spermidine(3+) in the cytosol. Glutathionylspermidine amidase (EC 3.5.1.-, 3.5.1.78), encoded by KBHEEJON_00820. Rhea 17173.
- acetyl-CoA(4-) + spermidine(3+) → N(1)-acetylspermidinium(2+) + coenzyme A(4-) + hydron in the cytosol. Spermidine acetyltransferase (EC 2.3.1.57), encoded by KBHEEJON_02424. Rhea 28150.
- acetyl-CoA(4-) + spermidine(3+) → coenzyme A(4-) + hydron + N(8)-acetylspermidinium(2+) in the cytosol. Spermidine acetyltransferase (N8) (EC 2.3.1.57, 2.6.1.29), encoded by KBHEEJON_02424. Rhea 28270.
- cadaverine(2+) + S-adenosylmethioninaminium → 5'-S-methyl-5'-thioadenosine + hydron + aminopropylcadaverine(3+) in the cytosol. aminopropylcadaverine synthase (EC 2.5.1, 2.5.1.16), encoded by KBHEEJON_04556. Rhea 33387.
- H2O + NAD(1-) + 4-oxobutanoate → 2 hydron + NADH(2-) + succinate(2-) in the cytosol. succinate-semialdehyde dehydrogenase (NAD) (EC 1.2.1.16, 1.2.1.24), encoded by KBHEEJON_02743. Rhea 13217.
- L-argininium(1+) + succinyl-CoA(5-) → coenzyme A(4-) + hydron + N(2)-(3-carboxylatopropionyl)-L-arginine(1-) in the cytosol. Arginine succinyltransferase (EC 2.3.1.109), encoded by KBHEEJON_02256. Rhea 15185.
- 2 ATP(4-) + L-glutamine + H2O + hydrogencarbonate → 2 ADP(3-) + carbamoyl phosphate(2-) + L-glutamate(1-) + 2 hydron + phosphate in the cytosol. carbamoyl-phosphate synthase (glutamine-hydrolysing) (EC 6.3.5.5), encoded by KBHEEJON_04644 and KBHEEJON_04643. Rhea 18633.
- L-argininium(1+) + hydron → agmatinium(2+) + CO2 in the periplasm. arginine decarboxylase (EC 4.1.1.19), encoded by KBHEEJON_00869. Rhea 17641.
- H2O + L-prolinylglycine zwitterion → glycine + L-proline in the cytosol. aminopeptidase (pro-gly), encoded by KBHEEJON_01312 or KBHEEJON_03651 or KBHEEJON_04802 or KBHEEJON_04412. Rhea 28799.

Genes: KBHEEJON_04406, KBHEEJON_00741, KBHEEJON_01175, KBHEEJON_02550, KBHEEJON_02743, KBHEEJON_04557, KBHEEJON_00871, KBHEEJON_04942, KBHEEJON_00641, KBHEEJON_05114, KBHEEJON_04556, KBHEEJON_05115, KBHEEJON_02256, KBHEEJON_02259, KBHEEJON_00820, KBHEEJON_03412, KBHEEJON_02424, KBHEEJON_04243, KBHEEJON_04808, KBHEEJON_02255, KBHEEJON_02257, KBHEEJON_00473, KBHEEJON_05112, KBHEEJON_04644, KBHEEJON_04643, KBHEEJON_04407, KBHEEJON_01176, KBHEEJON_00869, KBHEEJON_05113, KBHEEJON_02258, KBHEEJON_02828, KBHEEJON_04518, KBHEEJON_01012, KBHEEJON_00844, KBHEEJON_03951, KBHEEJON_01312, KBHEEJON_03651, KBHEEJON_04802, KBHEEJON_04412